One subsystem of Path2Models BMID000000140485, a genome-scale metabolic model of Atopobium parvulum (strain ATCC 33793 / DSM 20469 / JCM 10300 / VPI 0546): 3 reactions and 7 genes.
The model assigns no subsystems; reactions are grouped by the KEGG pathway of their KEGG reaction, so a group may be only a fragment of its pathway. Arrows are two-way because the pipeline did not curate directions.

reaction | equation | compartment | EC | gene rule | PMID
acetyl-CoA:phosphate acetyltransferase | CoA + acetyl phosphate(2-) ⇌ acetyl-CoA(4-) + phosphate | intracellular | 2.3.1.8 | pta or MetaCyc_GH57_668_MONOMER | -
ATP:acetate phosphotransferase | acetyl phosphate(2-) + ADP ⇌ acetate + ATP | intracellular | 2.7.2.1, 2.7.2.15 | APAR_RS03320 or MetaCyc_GH57_666_MONOMER | -
L-glutamate:NAD+ oxidoreductase (deaminating) | H2O + NAD(+) + L-glutamate ⇌ H(+) + NADH(2-) + NH4(+) + 2-oxoglutarate | intracellular | 1.4.1.2, 1.4.1.3, 1.4.1.4 | gdhA or APAR_RS00565 or gltA | -

Subsystem: Taurine and hypotaurine metabolism